Biosynthesis of nucleotide sugars - Streptomyces xanthophaeus
KEGG pathway sxt01250
Organism: Streptomyces xanthophaeus (Prokaryotes > Bacteria > Actinomycetota > Streptomyces)
Projected from a reference pathway through KEGG orthologs, so not all of it need apply to this organism.
Class: Pathway map

UDP-MurNAc biosynthesis, Fru-6P => UDP-MurNAc (module M00995, complete in this genome):
(1) D-Fructose 6-phosphate => D-Glucosamine 6-phosphate. L-Glutamine + D-Fructose 6-phosphate <=> L-Glutamate + D-Glucosamine 6-phosphate (R00768, EC 2.6.1.16). Catalysed by glutamine---fructose-6-phosphate transaminase (isomerizing): glmS_2 (KPP03845_102940), glmS_3 (KPP03845_104535), KPP03845_106712.
(2) D-Glucosamine 6-phosphate => alpha-D-Glucosamine 1-phosphate. alpha-D-Glucosamine 1-phosphate <=> D-Glucosamine 6-phosphate (R02060, EC 5.4.2.10). Catalysed by phosphoglucosamine mutase: glmM (KPP03845_104531).
(3) alpha-D-Glucosamine 1-phosphate => N-Acetyl-alpha-D-glucosamine 1-phosphate. Acetyl-CoA + alpha-D-Glucosamine 1-phosphate <=> CoA + N-Acetyl-alpha-D-glucosamine 1-phosphate (R05332, EC 2.3.1.157). Catalysed by bifunctional UDP-N-acetylglucosamine pyrophosphorylase / glucosamine-1-phosphate N-acetyltransferase: glmU (KPP03845_103225).
(4) N-Acetyl-alpha-D-glucosamine 1-phosphate => UDP-N-acetyl-alpha-D-glucosamine. UTP + N-Acetyl-alpha-D-glucosamine 1-phosphate <=> Diphosphate + UDP-N-acetyl-alpha-D-glucosamine (R00416, EC 2.7.7.23). Catalysed by bifunctional UDP-N-acetylglucosamine pyrophosphorylase / glucosamine-1-phosphate N-acetyltransferase: glmU.
(5) UDP-N-acetyl-alpha-D-glucosamine => UDP-N-acetyl-3-(1-carboxyvinyl)-D-glucosamine. Phosphoenolpyruvate + UDP-N-acetyl-alpha-D-glucosamine <=> UDP-N-acetyl-3-(1-carboxyvinyl)-D-glucosamine + Orthophosphate (R00660, EC 2.5.1.7). Catalysed by UDP-N-acetylglucosamine 1-carboxyvinyltransferase: murAA (KPP03845_103075), murA (KPP03845_105669).
(6) UDP-N-acetyl-3-(1-carboxyvinyl)-D-glucosamine => UDP-N-acetylmuramate. UDP-N-acetylmuramate + NAD+ <=> UDP-N-acetyl-3-(1-carboxyvinyl)-D-glucosamine + NADH + H+ (R03191, EC 1.3.1.98). Catalysed by UDP-N-acetylmuramate dehydrogenase: murB (KPP03845_104468). Alternatively: UDP-N-acetylmuramate + NADP+ <=> UDP-N-acetyl-3-(1-carboxyvinyl)-D-glucosamine + NADPH + H+ (R03192, EC 1.3.1.98). Catalysed by UDP-N-acetylmuramate dehydrogenase: murB.

dTDP-6-deoxy-L-Tal biosynthesis, Glc-1P => dTDP-6-deoxy-L-Tal (module M01022, complete in this genome):
(1) D-Glucose 1-phosphate => dTDP-glucose. dTTP + D-Glucose 1-phosphate <=> Diphosphate + dTDP-glucose (R02328, EC 2.7.7.24). Catalysed by glucose-1-phosphate thymidylyltransferase: rmlA (KPP03845_104262).
(2) dTDP-glucose => dTDP-4-oxo-6-deoxy-D-glucose. dTDP-glucose <=> dTDP-4-oxo-6-deoxy-D-glucose + H2O (R06513, EC 4.2.1.46). Catalysed by dTDP-glucose 4,6-dehydratase: strE_2 (KPP03845_104263).
(3) dTDP-4-oxo-6-deoxy-D-glucose <=> dTDP-4-dehydro-beta-L-rhamnose (R06514, EC 5.1.3.13). Catalysed by dTDP-4-dehydrorhamnose 3,5-epimerase: novW (KPP03845_104261).
(4) dTDP-4-dehydro-beta-L-rhamnose => dTDP-6-deoxy-beta-L-talose. dTDP-6-deoxy-beta-L-talose + NAD+ <=> dTDP-4-dehydro-beta-L-rhamnose + NADH + H+ (R10190, EC 1.1.1.344). Catalysed by dTDP-6-deoxy-L-talose 4-dehydrogenase [NAD(P)+]: tal_2 (KPP03845_104259). Alternatively: dTDP-6-deoxy-beta-L-talose + NADP+ <=> dTDP-4-dehydro-beta-L-rhamnose + NADPH + H+ (R02776, EC 1.1.1.344). Catalysed by dTDP-6-deoxy-L-talose 4-dehydrogenase [NAD(P)+]: tal_2.

GDP-Man biosynthesis, Fru-6P => GDP-Man (module M01000, complete in this genome):
(1) D-Fructose 6-phosphate <=> D-Mannose 6-phosphate. D-Mannose 6-phosphate <=> D-Fructose 6-phosphate (R00772, EC 5.3.1.8). Catalysed by mannose-6-phosphate isomerase: manA_2 (KPP03845_103137).
(2) D-Mannose 6-phosphate <=> D-Mannose 1-phosphate (R01818, EC 5.4.2.8). Catalysed by phosphomannomutase: algC (KPP03845_103140), KPP03845_104687; mannose-1-phosphate guanylyltransferase / phosphomannomutase: cugP_1 (KPP03845_101582).
(3) D-Mannose 1-phosphate => GDP-mannose. GTP + D-Mannose 1-phosphate <=> Diphosphate + GDP-mannose (R00885, EC 2.7.7.13). Catalysed by mannose-1-phosphate guanylyltransferase: cugP_2 (KPP03845_103159); mannose-1-phosphate guanylyltransferase / phosphomannomutase: cugP_1.

UDP-Gal biosynthesis, Gal => UDP-Gal (module M00554, complete in this genome):
(1) alpha-D-Galactose => alpha-D-Galactose 1-phosphate. ATP + alpha-D-Galactose <=> ADP + alpha-D-Galactose 1-phosphate (R01092, EC 2.7.1.6). Catalysed by galactokinase: galK_1 (KPP03845_106744), galK_2 (KPP03845_107111).
(2) alpha-D-Galactose 1-phosphate => UDP-alpha-D-galactose. UDP-glucose + alpha-D-Galactose 1-phosphate <=> D-Glucose 1-phosphate + UDP-alpha-D-galactose (R00955, EC 2.7.7.12). Catalysed by UDPglucose--hexose-1-phosphate uridylyltransferase: galT (KPP03845_106743).

GDP-L-Fuc biosynthesis, GDP-Man => GDP-L-Fuc (module M01016, complete in this genome):
(1) GDP-mannose => GDP-4-dehydro-6-deoxy-D-mannose. GDP-mannose <=> GDP-4-dehydro-6-deoxy-D-mannose + H2O (R00888, EC 4.2.1.47). Catalysed by GDPmannose 4,6-dehydratase: gmd (KPP03845_105169).
(2) GDP-4-dehydro-6-deoxy-D-mannose => GDP-L-fucose. GDP-L-fucose + NADP+ <=> GDP-4-dehydro-6-deoxy-D-mannose + NADPH + H+ (R05692, EC 1.1.1.271). Catalysed by GDP-L-fucose synthase: fcl (KPP03845_105168).

UDP-Glc biosynthesis, Glc => UDP-Glc (module M00549, partly present):
(1) alpha-D-Glucose => alpha-D-Glucose 6-phosphate. ATP + alpha-D-Glucose <=> ADP + alpha-D-Glucose 6-phosphate (R01786, EC 2.7.1.2). Catalysed by glucokinase: glkA_1 (KPP03845_102374), glcK (KPP03845_104200), nanK (KPP03845_105483), glkA_2 (KPP03845_105918). Alternatively: Polyphosphate + alpha-D-Glucose <=> Polyphosphate + alpha-D-Glucose 6-phosphate (R02189, EC 2.7.1.63). Catalysed by polyphosphate glucokinase: ppgK (KPP03845_104825).
(2) alpha-D-Glucose 6-phosphate => D-Glucose 1-phosphate. Reaction R00959. No gene is listed for this step.
(3) D-Glucose 1-phosphate => UDP-glucose. UTP + D-Glucose 1-phosphate <=> Diphosphate + UDP-glucose (R00289, EC 2.7.7.9). Catalysed by UTP--glucose-1-phosphate uridylyltransferase: gtaB (KPP03845_103276).

Further reactions:
- N-Acetyl-D-mannosamine 6-phosphate => N-Acetylneuraminate 9-phosphate. N-Acetylneuraminate 9-phosphate + Orthophosphate <=> N-Acetyl-D-mannosamine 6-phosphate + Phosphoenolpyruvate + H2O (R04435, EC 2.5.1.56). Catalysed by N-acetylneuraminate synthase: legI (KPP03845_104650).
- UDP-N-acetyl-alpha-D-glucosamine => UDP-N-acetyl-2-amino-2-deoxy-D-glucuronate. UDP-N-acetyl-alpha-D-glucosamine + 2 NAD+ + H2O <=> UDP-N-acetyl-2-amino-2-deoxy-D-glucuronate + 2 NADH + 2 H+ (R00421, EC 1.1.1.136). Catalysed by UDP-N-acetyl-D-glucosamine dehydrogenase: wbpA (KPP03845_104570).
- 1,6-Anhydro-N-acetyl-beta-muramate => N-Acetylmuramic acid 6-phosphate. ATP + 1,6-Anhydro-N-acetyl-beta-muramate + H2O <=> ADP + N-Acetylmuramic acid 6-phosphate (R12755, EC 2.7.1.170). Catalysed by anhydro-N-acetylmuramic acid kinase: anmK (KPP03845_100858).
- N-Acetyl-D-mannosamine => N-Acetylneuraminate. N-Acetylneuraminate + Orthophosphate <=> N-Acetyl-D-mannosamine + Phosphoenolpyruvate + H2O (R01804, EC 2.5.1.56). Catalysed by N-acetylneuraminate synthase: legI.
- UDP-glucose => UDP-glucuronate. UDP-glucose + H2O + 2 NAD+ <=> UDP-glucuronate + 2 NADH + 2 H+ (R00286, EC 1.1.1.22). Catalysed by UDPglucose 6-dehydrogenase: rkpK (KPP03845_103161).
- UDP-glucose <=> UDP-alpha-D-galactose (R00291, EC 5.1.3.2). Catalysed by UDP-glucose 4-epimerase: galE_1 (KPP03845_102760), galE_2 (KPP03845_103236), KPP03845_103450.
- alpha-D-Glucose 6-phosphate <=> D-Fructose 6-phosphate (R13199, EC 5.3.1.9). Catalysed by glucose-6-phosphate isomerase: pgi (KPP03845_102151).
- D-Fructose => D-Fructose 6-phosphate. ATP + D-Fructose <=> ADP + D-Fructose 6-phosphate (R00760, EC 2.7.1.4). Catalysed by fructokinase: scrK_1 (KPP03845_102165).

Modules complete in this genome:
- UDP-Gal biosynthesis, Gal => UDP-Gal (M00554)
- UDP-GlcNAc biosynthesis, prokaryotes, Fru-6P => UDP-GlcNAc (M00909)
- UDP-MurNAc biosynthesis, Fru-6P => UDP-MurNAc (M00995)
- GDP-L-Fuc biosynthesis, GDP-Man => GDP-L-Fuc (M01016)
- dTDP-6-deoxy-L-Tal biosynthesis, Glc-1P => dTDP-6-deoxy-L-Tal (M01022)
- GDP-Man biosynthesis, Fru-6P => GDP-Man (M01000)
